D-sorbitol degradation I in an organism or community that the file does not name
Subsystem of LF82 (PaulineGHG/aucomana), a genome-scale metabolic model of an organism or community that the file does not name. It holds 3 reactions and 6 genes.

- D-sorbitol + NAD+ <=> H+ + keto-D-fructose + NADH in the cytosol. D-sorbitol 2-dehydrogenase, encoded by (LF82_3631) or (LF82_2896) or (LF82_2898).
- keto-D-fructose => β-D-fructofuranose in the cytosol. RXN-14515, no gene assigned.
- β-D-fructofuranose + ATP => H+ + β-D-fructofuranose 6-phosphate + ADP in the cytosol. ATP:D-fructose 6-phosphotransferase, encoded by (LF82_1256) or (LF82_523 and LF82_517) or (LF82_517) or (LF82_523).